gluconeogenesis in an organism or community that the file does not name
Subsystem of PlantCoreMetabolism v1.3.0 (cropsinsilico/tissue-specific-FBA-models), a genome-scale metabolic model of an organism or community that the file does not name. It holds 23 reactions and 128 genes.

1. F16ALDOLASE-RXN:Fructose-bisphosphate aldolase, EC 4.1.2.13
   FRUCTOSE-16-DIPHOSPHATE ⇌ Glyceraldehyde3-phosphate + DIHYDROXY-ACETONE-PHOSPHATE  (plastid)
   Genes: Glyma.11G111100 or Glyma.14G010900 or Glyma.04G008300 or Glyma.13G151800 or Glyma.12G153000 or Glyma.10G268500 or Glyma.03G191500 or Glyma.10G066700 or Glyma.11G111400 or Glyma.02G303000 or Glyma.14G189400 or Glyma.12G037400 or Glyma.02G222400 or Glyma.07G103000 or Glyma.20G122500

2. GAPOXNPHOSPHN-RXN:Glyceraldehyde 3-phosphate dehydrogenase (phosphorylating), EC 1.2.1.12
   Pi + NAD + Glyceraldehyde3-phosphate ⇌ 1,3-Bisphospho-D-glycerate + H+ + NADH  (plastid)
   Genes: Glyma.04G015900 or Glyma.05G073100 or Glyma.04G193400 or Glyma.03G092700 or Glyma.16G044900 or Glyma.06G015900 or Glyma.18G009700 or Glyma.06G172700 or Glyma.11G247600 or Glyma.16G150200 or Glyma.06G172600 or Glyma.19G078300 or Glyma.16G081400 or Glyma.19G106800 or Glyma.09G099700 or Glyma.04G193500

3. PHOSGLYPHOS-RXN:Phosphoglycerate kinase, EC 2.7.2.3
   3-Phosphoglycerate + 0.9 ATP + 0.1 aATP + 0.1 H+ ⇌ 0.2 aADP + 0.8 ADP + 1,3-Bisphospho-D-glycerate  (plastid)
   Genes: Glyma.08G165500 or Glyma.15G262100 or Glyma.13G045400 or Glyma.08G165400 or Glyma.15G261900 or Glyma.19G049700

4. F16ALDOLASE-RXN:Fructose-bisphosphate aldolase, EC 4.1.2.13
   FRUCTOSE-16-DIPHOSPHATE ⇌ Glyceraldehyde3-phosphate + DIHYDROXY-ACETONE-PHOSPHATE  (cytoplasm)
   Genes: Glyma.11G111100 or Glyma.14G010900 or Glyma.04G008300 or Glyma.13G151800 or Glyma.12G153000 or Glyma.10G268500 or Glyma.03G191500 or Glyma.10G066700 or Glyma.11G111400 or Glyma.02G303000 or Glyma.14G189400 or Glyma.12G037400 or Glyma.02G222400 or Glyma.07G103000 or Glyma.20G122500

5. GAPOXNPHOSPHN-RXN:Glyceraldehyde 3-phosphate dehydrogenase (phosphorylating), EC 1.2.1.12
   Glyceraldehyde3-phosphate + 0.3 aPi + 0.7 Pi + NAD ⇌ 1,3-Bisphospho-D-glycerate + 1.3 H+ + NADH  (cytoplasm)
   Genes: Glyma.04G015900 or Glyma.05G073100 or Glyma.04G193400 or Glyma.03G092700 or Glyma.16G044900 or Glyma.06G015900 or Glyma.18G009700 or Glyma.06G172700 or Glyma.11G247600 or Glyma.16G150200 or Glyma.06G172600 or Glyma.19G078300 or Glyma.16G081400 or Glyma.19G106800 or Glyma.09G099700 or Glyma.04G193500

6. PHOSGLYPHOS-RXN:Phosphoglycerate kinase, EC 2.7.2.3
   0.65 ATP + 0.15 H+ + 3-Phosphoglycerate + 0.35 aATP ⇌ 0.5 ADP + 1,3-Bisphospho-D-glycerate + 0.5 aADP  (cytoplasm)
   Genes: Glyma.08G165500 or Glyma.15G262100 or Glyma.13G045400 or Glyma.08G165400 or Glyma.15G261900 or Glyma.19G049700

7. 3PGAREARR-RXN:Phosphoglycerate mutase, EC 5.4.2.1
   3-Phosphoglycerate ⇌ 2-PG  (plastid)
   Genes: Glyma.18G279400 or Glyma.18G219100 or Glyma.09G270500

8. 2PGADEHYDRAT-RXN:Phosphopyruvate hydratase, EC 4.2.1.11
   2-PG ⇌ PHOSPHO-ENOL-PYRUVATE + H2O  (plastid)
   Genes: Glyma.09G153900 or Glyma.04G157000 or Glyma.15G207600 or Glyma.19G068500 or Glyma.06G208200 or Glyma.14G009600 or Glyma.15G235300 or Glyma.19G190900 or Glyma.03G190500 or Glyma.16G204600 or Glyma.04G173400 or Glyma.02G304200 or Glyma.04G144300

9. F16BDEPHOS-RXN:Fructose-bisphosphatase, EC 3.1.3.11
   FRUCTOSE-16-DIPHOSPHATE + H2O + 0.3 H+ → 0.7 Pi + 0.3 aPi + FRUCTOSE-6P  (cytoplasm)
   Genes: Glyma.15G050100 or Glyma.08G182300 or Glyma.20G166400 or Glyma.07G182300 or Glyma.07G142700 or Glyma.10G225400 or Glyma.18G193600 or Glyma.16G168000 or Glyma.08G067500

10. PGLUCISOM-RXN:Glucose-6-phosphate isomerase, EC 5.3.1.9
   GLC-6-P ⇌ FRUCTOSE-6P  (cytoplasm)
   Genes: Glyma.06G094300 or Glyma.19G017200 or Glyma.06G093100 or Glyma.14G180500 or Glyma.06G094300 or Glyma.04G092400 or Glyma.06G032500 or Glyma.14G180500 or Glyma.04G092400 or Glyma.06G093100 or Glyma.02G212600 or Glyma.02G212600 or Glyma.04G032600

11. F16BDEPHOS-RXN:Fructose-bisphosphatase, EC 3.1.3.11
   FRUCTOSE-16-DIPHOSPHATE + H2O → FRUCTOSE-6P + Pi  (plastid)
   Genes: Glyma.15G050100 or Glyma.08G182300 or Glyma.20G166400 or Glyma.07G182300 or Glyma.07G142700 or Glyma.10G225400 or Glyma.18G193600 or Glyma.16G168000 or Glyma.08G067500

12. PGLUCISOM-RXN:Glucose-6-phosphate isomerase, EC 5.3.1.9
   GLC-6-P ⇌ FRUCTOSE-6P  (plastid)
   Genes: Glyma.06G094300 or Glyma.19G017200 or Glyma.06G093100 or Glyma.14G180500 or Glyma.06G094300 or Glyma.04G092400 or Glyma.06G032500 or Glyma.14G180500 or Glyma.04G092400 or Glyma.06G093100 or Glyma.02G212600 or Glyma.02G212600 or Glyma.04G032600

13. 3PGAREARR-RXN:Phosphoglycerate mutase, EC 5.4.2.1
   3-Phosphoglycerate ⇌ 2-PG  (cytoplasm)
   Genes: Glyma.18G279400 or Glyma.18G219100 or Glyma.09G270500

14. 2PGADEHYDRAT-RXN:Phosphopyruvate hydratase, EC 4.2.1.11
   2-PG ⇌ H2O + PHOSPHO-ENOL-PYRUVATE  (cytoplasm)
   Genes: Glyma.09G153900 or Glyma.04G157000 or Glyma.15G207600 or Glyma.19G068500 or Glyma.06G208200 or Glyma.14G009600 or Glyma.15G235300 or Glyma.19G190900 or Glyma.03G190500 or Glyma.16G204600 or Glyma.04G173400 or Glyma.02G304200 or Glyma.04G144300

15. PEPCARBOX-RXN:Phosphoenolpyruvate carboxylase, EC 4.1.1.31
   H2CO3 + 0.3 H+ + PHOSPHO-ENOL-PYRUVATE → OXALACETIC_ACID + 0.7 Pi + 0.3 aPi  (cytoplasm)
   Genes: Glyma.06G229900 or Glyma.12G210600 or Glyma.02G118400 or Glyma.06G277500 or Glyma.10G205500 or Glyma.13G290700 or Glyma.02G117700 or Glyma.13G270400 or Glyma.01G091000 or Glyma.02G117600 or Glyma.02G130700 or Glyma.02G118200 or Glyma.02G117900 or Glyma.12G161300 or Glyma.02G117500 or Glyma.12G229400

16. PEPCARBOXYKIN-RXN:Phosphoenolpyruvate carboxykinase (ATP), EC 4.1.1.49
   0.15 H+ + 0.65 ATP + 0.35 aATP + OXALACETIC_ACID → PHOSPHO-ENOL-PYRUVATE + 0.5 aADP + 0.5 ADP + CARBON-DIOXIDE  (cytoplasm)
   Genes: Glyma.01G097400 or Glyma.09G203500 or Glyma.08G273100 or Glyma.09G100400 or Glyma.01G019200 or Glyma.03G251400 or Glyma.06G091500 or Glyma.04G089700

17. MALATE-DEH-RXN:Malate dehydrogenase, EC 1.1.1.37
   L-Malate + NAD ⇌ NADH + H+ + OXALACETIC_ACID  (cytoplasm)
   Genes: Glyma.11G043900 or Glyma.12G159300 or Glyma.13G104800 or Glyma.08G063800 or Glyma.05G026300 or Glyma.17G100600 or Glyma.01G197700 or Glyma.17G100600 or Glyma.07G185400 or Glyma.06G231500 or Glyma.10G006500 or Glyma.02G005500 or Glyma.05G026300 or Glyma.08G063800 or Glyma.12G159300 or Glyma.11G043900 or Glyma.05G026300 or Glyma.11G043900 or Glyma.13G104800 or Glyma.07G113600 or Glyma.07G185400 or Glyma.01G197700 or Glyma.17G100600 or Glyma.06G231500 or Glyma.10G006500 or Glyma.07G185400 or Glyma.02G005500 or Glyma.07G113600 or Glyma.08G063800

18. MALIC-NADP-RXN:Malate dehydrogenase (oxaloacetate decarboxylating) (NADP+), EC 1.1.1.40
   L-Malate + NADP → CARBON-DIOXIDE + Pyruvate + NADPH  (plastid)
   Genes: Glyma.16G077800 or Glyma.01G008500 or Glyma.18G261800 or Glyma.08G201200 or Glyma.15G019300 or Glyma.08G034300 or Glyma.05G227400 or Glyma.13G354900 or Glyma.15G204400 or Glyma.04G086300 or Glyma.18G124100 or Glyma.06G087800 or Glyma.15G241700 or Glyma.07G015700

19. MALIC-NADP-RXN:Malate dehydrogenase (oxaloacetate decarboxylating) (NADP+), EC 1.1.1.40
   L-Malate + NADP → Pyruvate + NADPH + CARBON-DIOXIDE  (cytoplasm)
   Genes: Glyma.16G077800 or Glyma.01G008500 or Glyma.18G261800 or Glyma.08G201200 or Glyma.15G019300 or Glyma.08G034300 or Glyma.05G227400 or Glyma.13G354900 or Glyma.15G204400 or Glyma.04G086300 or Glyma.18G124100 or Glyma.06G087800 or Glyma.15G241700 or Glyma.07G015700

20. MALATE-DEH-RXN:Malate dehydrogenase, EC 1.1.1.37
   L-Malate + NAD ⇌ OXALACETIC_ACID + H+ + NADH  (plastid)
   Genes: Glyma.11G043900 or Glyma.12G159300 or Glyma.13G104800 or Glyma.08G063800 or Glyma.05G026300 or Glyma.17G100600 or Glyma.01G197700 or Glyma.17G100600 or Glyma.07G185400 or Glyma.06G231500 or Glyma.10G006500 or Glyma.02G005500 or Glyma.05G026300 or Glyma.08G063800 or Glyma.12G159300 or Glyma.11G043900 or Glyma.05G026300 or Glyma.11G043900 or Glyma.13G104800 or Glyma.07G113600 or Glyma.07G185400 or Glyma.01G197700 or Glyma.17G100600 or Glyma.06G231500 or Glyma.10G006500 or Glyma.07G185400 or Glyma.02G005500 or Glyma.07G113600 or Glyma.08G063800

21. MALATE-DEH-RXN:Malate dehydrogenase, EC 1.1.1.37
   L-Malate + NAD ⇌ H+ + NADH + OXALACETIC_ACID  (mitochondrion)
   Genes: Glyma.11G043900 or Glyma.12G159300 or Glyma.13G104800 or Glyma.08G063800 or Glyma.05G026300 or Glyma.17G100600 or Glyma.01G197700 or Glyma.17G100600 or Glyma.07G185400 or Glyma.06G231500 or Glyma.10G006500 or Glyma.02G005500 or Glyma.05G026300 or Glyma.08G063800 or Glyma.12G159300 or Glyma.11G043900 or Glyma.05G026300 or Glyma.11G043900 or Glyma.13G104800 or Glyma.07G113600 or Glyma.07G185400 or Glyma.01G197700 or Glyma.17G100600 or Glyma.06G231500 or Glyma.10G006500 or Glyma.07G185400 or Glyma.02G005500 or Glyma.07G113600 or Glyma.08G063800

22. MALATE-DEH-RXN:Malate dehydrogenase, EC 1.1.1.37
   L-Malate + NAD ⇌ NADH + H+ + OXALACETIC_ACID  (peroxisome)
   Genes: Glyma.11G043900 or Glyma.12G159300 or Glyma.13G104800 or Glyma.08G063800 or Glyma.05G026300 or Glyma.17G100600 or Glyma.01G197700 or Glyma.17G100600 or Glyma.07G185400 or Glyma.06G231500 or Glyma.10G006500 or Glyma.02G005500 or Glyma.05G026300 or Glyma.08G063800 or Glyma.12G159300 or Glyma.11G043900 or Glyma.05G026300 or Glyma.11G043900 or Glyma.13G104800 or Glyma.07G113600 or Glyma.07G185400 or Glyma.01G197700 or Glyma.17G100600 or Glyma.06G231500 or Glyma.10G006500 or Glyma.07G185400 or Glyma.02G005500 or Glyma.07G113600 or Glyma.08G063800

23. MALIC-NAD-RXN:Malate dehydrogenase (oxaloacetate decarboxylating), EC 1.1.1.38
   L-Malate + NAD → Pyruvate + CARBON-DIOXIDE + NADH  (mitochondrion)
   Genes: Glyma.03G102900 or Glyma.09G262900 or Glyma.07G074700 or Glyma.03G014600 or Glyma.10G130600 or Glyma.05G091000 or Glyma.18G229300 or Glyma.20G081400